One subsystem of MAGs_co_7478 (ParkinsonLab/ChickenGIT_modeling), a genome-scale metabolic model of an organism or community that the file does not name: 30 reactions and 1 gene.

reaction | equation | compartment | EC | gene rule | PMID
Galactosylglycerol galactohydrolase | H2O + Galactosylglycerol → Glycerol + Galactose | cytosol | 3.2.1.22 | MAGs_co_7478_fna52_6475_4598 | -
3-O-alpha-D-Galactosyl-1D-myo-inositol galactohydrolase | H2O + Galactinol → Galactose + L-Inositol | cytosol | 3.2.1.22 | MAGs_co_7478_fna52_6475_4598 | -
Epimelibiose galactohydrolase | H2O + Epimelibiose → Galactose + D-Mannose | cytosol | 3.2.1.22 | MAGs_co_7478_fna52_6475_4598 | -
Melibiitol galactohydrolase | H2O + Melibiitol → Galactose + Sorbitol | cytosol | 3.2.1.22 | MAGs_co_7478_fna52_6475_4598 | -
a-galactosidase (stachyose) | H2O + Stachyose → Galactose + Melitose | cytosol | 3.2.1.22 | MAGs_co_7478_fna52_6475_4598 | -
Raffinose galactohydrolase | H2O + Melitose → Sucrose + Galactose | cytosol | 3.2.1.22 | MAGs_co_7478_fna52_6475_4598 | -
Raffinose galactohydrolase | H2O + Melitose → Sucrose + beta D-Galactose | cytosol | 3.2.1.22 | MAGs_co_7478_fna52_6475_4598 | -
Raffinose galactohydrolase | H2O + Melitose → Sucrose + alpha-D-Galactose | cytosol | 3.2.1.22 | MAGs_co_7478_fna52_6475_4598 | -
alpha-galactosidase, putative / melibiase, putative / alpha-D-galactoside galactohydrolase, putative | H2O + Digalactosylceramide ⇌ Galactose + Cerebroside | cytosol | 3.2.1.22 | MAGs_co_7478_fna52_6475_4598 | -
alpha-galactosidase, putative / melibiase, putative / alpha-D-galactoside galactohydrolase, putative | H2O + DGDG ⇌ Galactose + MGDG | cytosol | 3.2.1.22 | MAGs_co_7478_fna52_6475_4598 | -
rxn03838 | H2O + Manninotriose → Galactose + Melibiose | cytosol | 3.2.1.22 | MAGs_co_7478_fna52_6475_4598 | -
melibiose galactohydrolase | H2O + Melibiose → D-Glucose + Galactose | cytosol | 3.2.1.22 | MAGs_co_7478_fna52_6475_4598 | -
alpha-D-galactosidase | H2O + Melibiose → beta-D-Glucose + alpha-D-Galactose | cytosol | 3.2.1.22 | MAGs_co_7478_fna52_6475_4598 | -
melibiose galactohydrolase | H2O + Melibiose → ALPHA-D-GLUCOSE + alpha-D-Galactose | cytosol | 3.2.1.22 | MAGs_co_7478_fna52_6475_4598 | -
Digalactosylceramide galactohydrolase | H2O + Digalactosylceramide → Galactose + Cerebroside | cytosol | 3.2.1.22 | MAGs_co_7478_fna52_6475_4598 | -
Digalactosyl-diacylglycerol galactohydrolase | H2O + DGDG → Galactose + MGDG | cytosol | 3.2.1.22 | MAGs_co_7478_fna52_6475_4598 | -
Galactosylglycerol galactohydrolase | H2O + Galactosylglycerol → Glycerol + beta D-Galactose | cytosol | 3.2.1.22 | MAGs_co_7478_fna52_6475_4598 | -
Galactosylglycerol galactohydrolase | H2O + Galactosylglycerol → Glycerol + alpha-D-Galactose | cytosol | 3.2.1.22 | MAGs_co_7478_fna52_6475_4598 | -
1-alpha-D-Galactosyl-myo-inositol galactohydrolase | H2O + Galactinol → L-Inositol + beta D-Galactose | cytosol | 3.2.1.22 | MAGs_co_7478_fna52_6475_4598 | -
1-alpha-D-Galactosyl-myo-inositol galactohydrolase | H2O + Galactinol → L-Inositol + alpha-D-Galactose | cytosol | 3.2.1.22 | MAGs_co_7478_fna52_6475_4598 | -
Epimelibiose galactohydrolase | H2O + Epimelibiose → alpha-D-Galactose + ALPHA-D-MANNOSE | cytosol | 3.2.1.22 | MAGs_co_7478_fna52_6475_4598 | -
Melibiitol galactohydrolase | H2O + Melibiitol → Sorbitol + beta D-Galactose | cytosol | 3.2.1.22 | MAGs_co_7478_fna52_6475_4598 | -
Melibiitol galactohydrolase | H2O + Melibiitol → Sorbitol + alpha-D-Galactose | cytosol | 3.2.1.22 | MAGs_co_7478_fna52_6475_4598 | -
R03634 | H2O + Stachyose → Melitose + beta D-Galactose | cytosol | 3.2.1.22 | MAGs_co_7478_fna52_6475_4598 | -
R03634 | H2O + Stachyose → Melitose + alpha-D-Galactose | cytosol | 3.2.1.22 | MAGs_co_7478_fna52_6475_4598 | -
Digalactosylceramide galactohydrolase | H2O + Digalactosylceramide → beta D-Galactose + Cerebroside | cytosol | 3.2.1.22 | MAGs_co_7478_fna52_6475_4598 | -
Digalactosylceramide galactohydrolase | H2O + Digalactosylceramide → Cerebroside + alpha-D-Galactose | cytosol | 3.2.1.22 | MAGs_co_7478_fna52_6475_4598 | -
Digalactosyl-diacylglycerol galactohydrolase | H2O + 2,3-Di-O-acyl-1-O-(6-O-alpha-D-galactosyl-beta-D-galactosyl)-D- glycerol → beta D-Galactose + MGDG | cytosol | 3.2.1.22 | MAGs_co_7478_fna52_6475_4598 | -
Digalactosyl-diacylglycerol galactohydrolase | H2O + 2,3-Di-O-acyl-1-O-(6-O-alpha-D-galactosyl-beta-D-galactosyl)-D- glycerol → MGDG + alpha-D-Galactose | cytosol | 3.2.1.22 | MAGs_co_7478_fna52_6475_4598 | -
R05549 | H2O + Manninotriose → Melibiose + alpha-D-Galactose | cytosol | 3.2.1.22 | MAGs_co_7478_fna52_6475_4598 | -

Subsystem: melibiose degradation